Organism: Homo sapiens
Category: Metabolic

## Description
A triglyceride (TG, triacylglycerol, TAG, or triacylglyceride) is an ester derived from glycerol and three fatty acids. Triglycerides are the main constituents of body fat in humans and other animals, as well as vegetable fat. They are also present in the blood to enable the bidirectional transference of adipose fat and blood glucose from the liver, and are a major component of human skin oils. (Wikipedia) De novo biosynthesis of triglycerides is also known as the phosphatidic acid pathway, and it is mainly associated with the liver and adipose tissue. All membrane-localized enzymes are coloured dark green in the image. First, dihydroxyacetone phosphate (or glycerone phosphate) from glycolysis is used by the cytosolic enzyme glycerol-3-phosphate dehydrogenase [NAD(+)] to synthesize sn-glycerol 3-phosphate. Second, the mitochondrial outer membrane enzyme glycerol-3-phosphate acyltransferase esterifies an acyl-group to the sn-1 position of sn-glycerol 3-phosphate to form 1-acyl-sn-glycerol 3-phosphate (lysophosphatidic acid or LPA). The next three steps are localized to the endoplasmic reticulum membrane. The enzyme 1-acyl-sn-glycerol-3-phosphate acyltransferase converts LPA into phosphatidic acid (1,2-diacyl-sn-glycerol 3-phosphate) by esterifying an acyl-group to the sn-2 position of the glycerol backbone. Next, magnesium-dependent phosphatidate phosphatase catalyzes the conversion of phosphatidic acid into diacylglycerol. Last, the enzyme diacylglycerol O-acyltransferase synthesizes triacylglycerol from diacylglycerol and a fatty acyl-CoA.

## Proteins
Glycerol-3-phosphate acyltransferase 1, mitochondrial (GPAM, Q9HCL2); Glycerol-3-phosphate dehydrogenase [NAD(+)], cytoplasmic (GPD1, P21695); 1-acyl-sn-glycerol-3-phosphate acyltransferase alpha (AGPAT1, Q99943); Diacylglycerol O-acyltransferase 1 (DGAT1, O75907); Phosphatidate phosphatase LPIN1 (LPIN1, Q14693)

## Metabolites
Coenzyme A; DG(i-20:0/i-19:0/0:0); Dihydroxyacetone phosphate; Glycerol 3-phosphate; Hydrogen Ion; Isoeicosanoyl-CoA; Isononadecanoyl-CoA; LPA(i-20:0/0:0); NAD; NADH; PA(i-20:0/i-19:0); Pentadecanoyl-CoA; Phosphate; TG(i-20:0/i-19:0/15:0); Water

## Reactions and transport
1. NADH + Dihydroxyacetone phosphate + Hydrogen Ion => NAD + Glycerol 3-phosphate; catalyst: Glycerol-3-phosphate dehydrogenase [NAD(+)], cytoplasmic (GPD1)
2. Isoeicosanoyl-CoA + Glycerol 3-phosphate => Coenzyme A + LPA(i-20:0/0:0); catalyst: Glycerol-3-phosphate acyltransferase 1, mitochondrial (GPAM)
3. LPA(i-20:0/0:0) + Isononadecanoyl-CoA => Coenzyme A + PA(i-20:0/i-19:0); catalyst: 1-acyl-sn-glycerol-3-phosphate acyltransferase alpha (AGPAT1)
4. Water + PA(i-20:0/i-19:0) => DG(i-20:0/i-19:0/0:0) + Phosphate; catalyst: Phosphatidate phosphatase LPIN1 (LPIN1)
5. DG(i-20:0/i-19:0/0:0) + Pentadecanoyl-CoA => TG(i-20:0/i-19:0/15:0) + Coenzyme A; catalyst: Diacylglycerol O-acyltransferase 1 (DGAT1)

## Linked pathways
Glycolysis via Dihydroxyacetone phosphate

## References
PMID 18238778, PMID 21873652, PMID 16214399, PMID 8944226, PMID 24549054, PMID 7772607, PMID 14702039, PMID 17974005

Pathway: De Novo Triacylglycerol Biosynthesis TG(i-20:0/i-19:0/15:0) (SMP0040566, PW041470)